One subsystem of KBase model GCF_000734895.2, a genome-scale metabolic model of Calothrix sp. 336/3: 14 reactions and 17 genes.
The model file names no subsystems; reactions are grouped by the subsystem or pathway that their identifiers have in BiGG, VMH, KEGG or MetaCyc, so a group may be only a fragment of its pathway.

1. 2-dehydro-3-deoxy-D-gluconate-6-phosphate D-glyceraldehyde-3-phosphate-lyase, EC 4.1.2.-, 4.1.2.14
   2-Keto-3-deoxy-6-phosphogluconate <-> Pyruvate + Glyceraldehyde3-phosphate  (cytosol)
   Genes: IJ00_RS19160

2. sedoheptulose-7-phosphate:D-glyceraldehyde-3-phosphate glyceronetransferase, EC 2.2.1.2
   Glyceraldehyde3-phosphate + Sedoheptulose7-phosphate <-> D-fructose-6-phosphate + D-Erythrose4-phosphate  (cytosol)
   Genes: IJ00_RS02280

3. 2-deoxy-D-ribose-5-phosphate acetaldehyde-lyase (D-glyceraldehyde-3-phosphate-forming), EC 4.1.2.4
   deoxyribose-5-phosphate <-> Acetaldehyde + Glyceraldehyde3-phosphate  (cytosol)
   Genes: IJ00_RS24795

4. Sedoheptulose-7-phosphate:D-glyceraldehyde-3-phosphate glycolaldehyde transferase, EC 2.2.1.1
   Glyceraldehyde3-phosphate + Sedoheptulose7-phosphate <-> ribose-5-phosphate + D-Xylulose5-phosphate  (cytosol)
   Genes: IJ00_RS17115 and IJ00_RS20440

5. D-ribose-5-phosphate aldose-ketose-isomerase, EC 5.3.1.6
   ribose-5-phosphate <-> D-Ribulose5-phosphate  (cytosol)
   Genes: IJ00_RS14900

6. D-Ribulose-5-phosphate 3-epimerase, EC 5.1.3.1
   D-Ribulose5-phosphate <-> D-Xylulose5-phosphate  (cytosol)
   Genes: IJ00_RS20005

7. D-Xylulose 5-phosphate D-glyceraldehyde-3-phosphate-lyase (adding phosphate; acetyl-phosphate-forming), EC 4.1.2.22, 4.1.2.9
   Phosphate + D-Xylulose5-phosphate -> H2O + Glyceraldehyde3-phosphate + Acetylphosphate  (cytosol)
   Genes: IJ00_RS09670 and IJ00_RS07715 and IJ00_RS23325 and IJ00_RS09665

8. ATP:D-ribose 5-phosphotransferase, EC 2.7.1.15
   ATP + D-Ribose <-> ADP + H+ + ribose-5-phosphate  (cytosol)
   Genes: IJ00_RS23370

9. ATP:D-ribose-5-phosphate diphosphotransferase, EC 2.7.6.1
   ATP + ribose-5-phosphate <-> AMP + H+ + PRPP  (cytosol)
   Genes: IJ00_RS14545

10. Deoxyribokinase, EC 2.7.1.15
   ADP + H+ + deoxyribose-5-phosphate <-> ATP + Thyminose  (cytosol)
   Genes: IJ00_RS23370

11. beta-D-Glucose-6-phosphate:NADP+ 1-oxoreductase, EC 1.1.1.49
   NADP + beta-D-Glucose 6-phosphate <-> NADPH + H+ + 6-phospho-D-glucono-1-5-lactone  (cytosol)
   Genes: IJ00_RS26010

12. 6-Phospho-D-glucono-1,5-lactone lactonohydrolase, EC 3.1.1.31
   H2O + 6-phospho-D-glucono-1-5-lactone -> H+ + 6-Phospho-D-gluconate  (cytosol)
   Genes: IJ00_RS01830

13. 6-Phospho-D-gluconate:NADP+ 2-oxidoreductase (decarboxylating), EC 1.1.1.351, 1.1.1.44
   NADP + 6-Phospho-D-gluconate -> NADPH + CO2 + D-Ribulose5-phosphate  (cytosol)
   Genes: IJ00_RS04945

14. D-Glucono-1,5-lactone lactonohydrolase, EC 3.1.1.17
   H2O + Gluconolactone -> H+ + GLCN  (cytosol)
   Genes: IJ00_RS03280

Subsystem: Pentose phosphate pathway